Path2Models BMID000000140968: Glycerolipid metabolism
Organism: Escherichia coli (strain 55989 / EAEC)
13 reactions and 26 genes.
The model assigns no subsystems; reactions are grouped by the KEGG pathway of their KEGG reaction, so a group may be only a fragment of its pathway. Arrows are two-way because the pipeline did not curate directions.

- H(+) + 3-phospho-D-glycerate + ADP ⇌ D-glycerate + ATP in the intracellular. ATP:(R)-glycerate 3-phosphotransferase (EC 2.7.1.31), encoded by EC55989_0528 or EC55989_3542 or MetaCyc_GJOM_535_MONOMER or MetaCyc_GJOM_3613_MONOMER.
- H2O + D-glyceraldehyde + NAD(+) ⇌ 2 H(+) + NADH(2-) + D-glycerate in the intracellular. D-Glyceraldehyde:NAD+ oxidoreductase (EC 1.2.1.3), encoded by MetaCyc_GJOM_1494_MONOMER.
- H(+) + NADH(2-) + glycerone ⇌ NAD(+) + alditol in the intracellular. glycerol:NAD+ 2-oxidoreductase (EC 1.1.1.1, 1.1.1.14, 1.1.1.287, 1.1.1.6, 1.1.99.22), encoded by EC55989_4428 or MetaCyc_GJOM_4499_MONOMER.
- H(+) + sn-glycerol 3-phosphate(2-) + ADP ⇌ ATP + alditol in the intracellular. ATP:glycerol 3-phosphotransferase (EC 2.7.1.30), encoded by EC55989_4404 or MetaCyc_GJOM_4476_MONOMER.
- H(+) + glycerone + NADPH ⇌ NADP(+) + alditol in the intracellular. glycerol:NADP+ 2-oxidoreductase (glycerone-forming) (EC 1.1.1.-, 1.1.1.156), encoded by EC55989_4428.
- H2O + sn-glycerol 3-phosphate(2-) ⇌ alditol + phosphate in the intracellular. sn-glycerol-3-phosphate phosphohydrolase (EC 3.1.3.21), encoded by EC55989_4404.
- H(+) + ADP + glycerone phosphate ⇌ ATP + glycerone in the intracellular. ATP:glycerone phosphotransferase (EC 2.7.1.29), encoded by EC55989_1295 or EC55989_1296 or MetaCyc_GJOM_1318_MONOMER or MetaCyc_GJOM_1319_MONOMER or MetaCyc_GJOM_1320_MONOMER.
- 3-[alpha-D-galactosyl-(1->6)-beta-D-galactosyl]-1,2-diacyl-sn-glycerol + H2O ⇌ D-galactopyranose + 1,2-diacyl-3-beta-D-galactosyl-sn-glycerol in the intracellular. Digalactosyl-diacylglycerol galactohydrolase (EC 3.2.1.22), encoded by EC55989_4610.
- a 1,2-diacylglycerol-3-phosphate + CoA ⇌ 1-acyl-sn-glycerol 3-phosphate + acyl-CoA in the intracellular. acyl-CoA:1-acyl-sn-glycerol-3-phosphate 2-O-acyltransferase (EC 2.3.1.51), encoded by EC55989_3434 or MetaCyc_GJOM_3503_MONOMER.
- CoA + 1-acyl-sn-glycerol 3-phosphate ⇌ acyl-CoA + sn-glycerol 3-phosphate(2-) in the intracellular. acyl-CoA:sn-glycerol-3-phosphate 1-O-acyltransferase (EC 2.3.1.15), encoded by EC55989_1202 or EC55989_3474 or EC55989_4533 or MetaCyc_GJOM_1226_MONOMER or MetaCyc_GJOM_3545_MONOMER or MetaCyc_GJOM_4606_MONOMER.
- Diglucosyl-diacylglycerol + sn-glycerol 3-phosphate(2-) ⇌ Glycerophosphoglycoglycerolipid + 1,2-diacyl-sn-glycerol in the intracellular. Phosphatidylglycerol:membrane-derived-oligosaccharide-D-glucose glycerophosphotransferase (EC 2.7.8.20), encoded by EC55989_5021.
- H(+) + a 1,2-diacylglycerol-3-phosphate + ADP ⇌ ATP + 1,2-diacyl-sn-glycerol in the intracellular. ATP:1,2-diacylglycerol 3-phosphotransferase (EC 2.7.1.107), encoded by EC55989_4534 or MetaCyc_GJOM_4607_MONOMER.
- 1,2-diacyl-sn-glycerol + phosphate ⇌ a 1,2-diacylglycerol-3-phosphate + H2O in the intracellular. 1,2-diacyl-sn-glycerol 3-phosphate phosphohydrolase (EC 3.1.3.4, 3.1.3.81), encoded by EC55989_4534.